One subsystem of AGORA2 Enterococcus faecalis DAPTO 512, a genome-scale metabolic model of Enterococcus faecalis DAPTO 512, version 2.01: 171 reactions and 60 genes (part 2 of 2).

- CDP-1,2-diisotetradecanoylglycerol (12-methyl-tridecanoyl, iso-C14) + Glycerol 3-phosphate → CMP + H+ + Phosphatidylglycerophosphate (12-methyltridecanoyl, iso-C14) in the cytosol. isotetradecanoyl-CDPdiacylglycerolsn-glycerol-3-phosphate 3-phosphatidyltransferase (EC 2.7.8.5), encoded by WP_002365382.1 or HMPREF9492_RS08420. MetaNetX MNXR28718.
- H2O + Phosphatidylglycerophosphate (12-methyltridecanoyl, iso-C14) → Phosphatidylglycerol (12-methyltridecanoyl, iso-C14) + phosphate in the cytosol. isotetradecanoyl-Phosphatidylglycerophosphate phosphohydrolase (EC 3.1.3.27), encoded by WP_002355457.1. MetaNetX MNXR28724.
- Glycerol 3-phosphate + H+ + fa3coa,Iso-C15:0 CoA Isopentadecanoyl-CoA → 1-isopentadecanoyl-sn-glycerol 3-phosphate (13-methyl-tetradecanoyl, iso-C15) + CoA in the cytosol. isopentadecanoyl-glycerol-3-phosphate O-acyltransferase (EC 2.3.1.15), encoded by WP_002360243.1 or (HMPREF9492_RS08585 and HMPREF9492_RS13045). MetaNetX MNXR28665.
- 1-isopentadecanoyl-sn-glycerol 3-phosphate (13-methyl-tetradecanoyl, iso-C15) + fa3coa,Iso-C15:0 CoA Isopentadecanoyl-CoA → CoA + H+ + 1,2-diisopentadecanoyl-sn-glycerol 3-phosphate (13-methyl-tetradecanoyl, iso-C15) in the cytosol. isopentadecanoyl-1-acylglycerol-3-phosphate O-acyltransferase (EC 2.3.1.51), encoded by WP_002356461.1 or HMPREF9492_RS07100. MetaNetX MNXR28674.
- CTP + H+ + 1,2-diisopentadecanoyl-sn-glycerol 3-phosphate (13-methyl-tetradecanoyl, iso-C15) → CDP-1,2-diisopentadecanoylglycerol (13-methyl-tetradecanoyl, iso-C15) + Diphosphate in the cytosol. isopentadecanoyl-phosphatidate cytidylyltransferase (EC 2.7.7.41), encoded by WP_002359680.1 or HMPREF9492_RS14270. MetaNetX MNXR80504.
- CDP-1,2-diisopentadecanoylglycerol (13-methyl-tetradecanoyl, iso-C15) + Glycerol 3-phosphate → CMP + H+ + Phosphatidylglycerophosphate (13-methyltetradecanoyl, iso-C15) in the cytosol. isopentadecanoyl-CDPdiacylglycerolsn-glycerol-3-phosphate 3-phosphatidyltransferase (EC 2.7.8.5), encoded by HMPREF9492_RS08420 or WP_002365382.1. MetaNetX MNXR28719.
- H2O + Phosphatidylglycerophosphate (13-methyltetradecanoyl, iso-C15) → Phosphatidylglycerol (13-methyltetradecanoyl, iso-C15) + phosphate in the cytosol. isopentadecanoyl-Phosphatidylglycerophosphate phosphohydrolase (EC 3.1.3.27), encoded by WP_002355457.1. MetaNetX MNXR28725.
- Glycerol 3-phosphate + H+ + fa6coa,Iso-C16:0 CoA Isohexadecanoyl-CoA → 1-isohexadecanoyl-sn-glycerol 3-phosphate (14-methyl-pentadecanoyl, iso-C16) + CoA in the cytosol. isohexadecanoyl-glycerol-3-phosphate O-acyltransferase (EC 2.3.1.15), encoded by WP_002360243.1 or (HMPREF9492_RS08585 and HMPREF9492_RS13045). MetaNetX MNXR28667.
- 1-isohexadecanoyl-sn-glycerol 3-phosphate (14-methyl-pentadecanoyl, iso-C16) + fa6coa,Iso-C16:0 CoA Isohexadecanoyl-CoA → CoA + H+ + 1,2-diisohexadecanoyl-sn-glycerol 3-phosphate (14-methyl-pentadecanoyl, iso-C16) in the cytosol. isohexadecanoyl-1-acylglycerol-3-phosphate O-acyltransferase (EC 2.3.1.51), encoded by WP_002356461.1 or HMPREF9492_RS07100. MetaNetX MNXR28676.
- CTP + H+ + 1,2-diisohexadecanoyl-sn-glycerol 3-phosphate (14-methyl-pentadecanoyl, iso-C16) → CDP-1,2-diisohexadecanoylglycerol (14-methyl-pentadecanoyl, iso-C16) + Diphosphate in the cytosol. isohexadecanoyl-phosphatidate cytidylyltransferase (EC 2.7.7.41), encoded by WP_002359680.1 or HMPREF9492_RS14270. MetaNetX MNXR80506.
- CDP-1,2-diisohexadecanoylglycerol (14-methyl-pentadecanoyl, iso-C16) + Glycerol 3-phosphate → CMP + H+ + Phosphatidylglycerophosphate (14-methylpentadecanoyl, iso-C16) in the cytosol. isohexadecanoyl-CDPdiacylglycerolsn-glycerol-3-phosphate 3-phosphatidyltransferase (EC 2.7.8.5), encoded by HMPREF9492_RS08420 or WP_002365382.1. MetaNetX MNXR28721.
- H2O + Phosphatidylglycerophosphate (14-methylpentadecanoyl, iso-C16) → Phosphatidylglycerol (14-methylpentadecanoyl, iso-C16) + phosphate in the cytosol. isohexadecanoyl-Phosphatidylglycerophosphate phosphohydrolase (EC 3.1.3.27), encoded by WP_002355457.1. MetaNetX MNXR28727.
- Glycerol 3-phosphate + fa11coa, Iso-C17:0 CoA Isoheptadecanoyl-CoA → 1-isoheptadecanoyl-sn-glycerol 3-phosphate (15-methyl-hexadecanoyl, iso-C17) + CoA in the cytosol. isoheptadecanoyl-glycerol-3-phosphate O-acyltransferase (EC 2.3.1.15), encoded by WP_002360243.1 or (HMPREF9492_RS13045 and HMPREF9492_RS08585). MetaNetX MNXR28662.
- 1-isoheptadecanoyl-sn-glycerol 3-phosphate (15-methyl-hexadecanoyl, iso-C17) + fa11coa, Iso-C17:0 CoA Isoheptadecanoyl-CoA → CoA + 1,2-diisoheptadecanoyl-sn-glycerol 3-phosphate (15-methyl-hexadecanoyl, iso-C17) in the cytosol. isoheptadecanoyl-1-acylglycerol-3-phosphate O-acyltransferase (EC 2.3.1.51), encoded by HMPREF9492_RS07100 or WP_002356461.1. MetaNetX MNXR28672.
- CTP + H+ + 1,2-diisoheptadecanoyl-sn-glycerol 3-phosphate (15-methyl-hexadecanoyl, iso-C17) → CDP-1,2-diisoheptadecanoylglycerol (15-methyl-hexadecanoyl, iso-C17) + Diphosphate in the cytosol. isoheptadecanoyl-phosphatidate cytidylyltransferase (EC 2.7.7.41), encoded by WP_002359680.1 or HMPREF9492_RS14270. MetaNetX MNXR80501.
- CDP-1,2-diisoheptadecanoylglycerol (15-methyl-hexadecanoyl, iso-C17) + Glycerol 3-phosphate → CMP + H+ + Phosphatidylglycerophosphate (15-methyl-hexadecanoyl, iso-C17) in the cytosol. isoheptadecanoyl-CDPdiacylglycerolsn-glycerol-3-phosphate 3-phosphatidyltransferase (EC 2.7.8.5), encoded by HMPREF9492_RS08420 or WP_002365382.1. MetaNetX MNXR28716.
- H2O + Phosphatidylglycerophosphate (15-methyl-hexadecanoyl, iso-C17) → Phosphatidylglycerol (15-methyl-hexadecanoyl, iso-C17) + phosphate in the cytosol. isoheptadecanoyl-Phosphatidylglycerophosphate phosphohydrolase (EC 3.1.3.27), encoded by WP_002355457.1. MetaNetX MNXR28722.
- CDP-1,2-diisoheptadecanoylglycerol (15-methyl-hexadecanoyl, iso-C17) + L-serine → CMP + H+ + Phosphatidylserine (15-methyl-hexadecanoyl, iso-C17) in the cytosol. isoheptadecanoyl-CDPdiacylglycerol-serine O-phosphatidyltransferase (EC 2.7.8.8), no gene assigned. MetaNetX MNXR28683.
- H+ + Phosphatidylserine (15-methyl-hexadecanoyl, iso-C17) → CO2 + Phosphatidylethanolamine (15-methyl-hexadecanoyl, iso-C17) in the cytosol. isoheptadecanoyl-phosphatidylserine decarboxylase (EC 4.1.1.65), no gene assigned. MetaNetX MNXR28689.
- CTP + Glycerol 3-phosphate + H+ → CDPglycerol + Diphosphate in the cytosol. glycerol-3-phosphate cytidylyltransferase (EC 2.7.7.39), no gene assigned. MetaNetX MNXR99874.
- Glycerol 3-phosphate + NAD+ ⇌ Dihydroxyacetone phosphate + H+ + NADH in the cytosol. Glycerol-3-Phosphate Dehydrogenase (NAD) (EC 1.1.1.94), encoded by HMPREF9492_RS13545 or HMPREF9492_RS13545. MetaNetX MNXR2438.
- Dihydroxyacetone phosphate + H2O → glycerone + phosphate in the cytosol. Alkaline Phosphatase (EC 3.1.3.1), encoded by HMPREF9492_RS03820 or WP_002368348.1 or WP_002390425.1. MetaNetX MNXR662.
- Glycerol 3-phosphate + NADP+ → Dihydroxyacetone phosphate + H+ + NADPH in the cytosol. glycerol-3-phosphate dehydrogenase (NADP) (EC 1.1.1.94), encoded by HMPREF9492_RS13545 or HMPREF9492_RS13545. Rhea 11099; KEGG R00844; MetaNetX MNXR99877.
- Glycerol 3-phosphate + O2 → Dihydroxyacetone phosphate + Hydrogen peroxide in the cytosol. glycerol 3 phosphate oxidase (EC 1.1.3.21), encoded by HMPREF9492_RS16640 or WP_002369200.1. MetaNetX MNXR14674.
- Glycerophosphodiester + H2O ⇌ Glycerol 3-phosphate + H+ + alcohol in the cytosol. Glycerophosphodiester glycerophosphohydrolase, encoded by WP_002368955.1.
- N-Acyl-L-amino acid + H2O ⇌ R total + H+ + L-2-Amino acid in the cytosol. N-Acyl-L-amino-acid amidohydrolase, encoded by WP_002368474.1.
- CTP + D-Fructose 6-phosphate ⇌ CDP + D-Fructose 1,6-bisphosphate + H+ in the cytosol. CTP:D-fructose-6-phosphate 1-phosphotransferase, encoded by HMPREF9492_RS05490.
- 1,2-Diacyl-sn-glycerol (didodecanoyl, n-C12:0) + ATP → ADP + H+ + 1,2-didodecanoyl-sn-glycerol 3-phosphate in the cytosol. diacylglycerol kinase (n-C12:0) (EC 2.7.1.107), encoded by WP_002355572.1 or WP_002390359.1 or HMPREF9492_RS05855 or WP_002368875.1 or WP_002356498.1. MetaNetX MNXR94179.
- 1,2-Diacyl-sn-glycerol (ditetradecanoyl, n-C14:0) + ATP → ADP + H+ + 1,2-ditetradecanoyl-sn-glycerol 3-phosphate in the cytosol. diacylglycerol kinase (n-C14:0) (EC 2.7.1.107), encoded by WP_002390359.1 or HMPREF9492_RS05855 or WP_002355572.1 or WP_002368875.1 or WP_002356498.1. MetaNetX MNXR94180.
- 1,2-Diacyl-sn-glycerol (ditetradec-7-enoyl, n-C14:1) + ATP → ADP + H+ + 1,2-ditetradec-7-enoyl-sn-glycerol 3-phosphate in the cytosol. diacylglycerol kinase (n-C14:1) (EC 2.7.1.107), encoded by WP_002356498.1 or WP_002368875.1 or WP_002355572.1 or WP_002390359.1 or HMPREF9492_RS05855. MetaNetX MNXR94181.
- 1,2-Diacyl-sn-glycerol (dihexadecanoyl, n-C16:0) + ATP → ADP + H+ + 1,2-dihexadecanoyl-sn-glycerol 3-phosphate in the cytosol. diacylglycerol kinase (n-C16:0) (EC 2.7.1.107), encoded by WP_002390359.1 or HMPREF9492_RS05855 or WP_002355572.1 or WP_002356498.1 or WP_002368875.1. MetaNetX MNXR82117.
- 1,2-Diacyl-sn-glycerol (dihexadec-9-enoyl, n-C16:1) + ATP → ADP + H+ + 1,2-dihexadec-9-enoyl-sn-glycerol 3-phosphate in the cytosol. diacylglycerol kinase (n-C16:1) (EC 2.7.1.107), encoded by HMPREF9492_RS05855 or WP_002390359.1 or WP_002355572.1 or WP_002368875.1 or WP_002356498.1. MetaNetX MNXR94182.
- 1,2-Diacyl-sn-glycerol (dioctadecanoyl, n-C18:0) + ATP → ADP + H+ + 1,2-dioctadecanoyl-sn-glycerol 3-phosphate in the cytosol. diacylglycerol kinase (n-C18:0) (EC 2.7.1.107), encoded by WP_002355572.1 or WP_002390359.1 or HMPREF9492_RS05855 or WP_002356498.1 or WP_002368875.1. MetaNetX MNXR94183.
- 1,2-Diacyl-sn-glycerol (dioctadec-11-enoyl, n-C18:1) + ATP → ADP + H+ + 1,2-dioctadec-11-enoyl-sn-glycerol 3-phosphate in the cytosol. diacylglycerol kinase (n-C18:1) (EC 2.7.1.107), encoded by HMPREF9492_RS05855 or WP_002390359.1 or WP_002355572.1 or WP_002368875.1 or WP_002356498.1. MetaNetX MNXR94184.
- (2-Aminoethyl)phosphonate + CTP + H+ → CMP-2-aminoethylphosphonate + Diphosphate in the cytosol. Ethanolamine-Phosphate Cytidylyltransferase (EC 2.7.7.14), encoded by HMPREF9492_RS07790.
- Glycerol 1,2-cyclic phosphate + H2O ⇌ DL-Glyceryl 1-phosphate in the cytosol. Glycerol 1,2-cyclic phosphate 2-glycerophosphohydrolase, encoded by WP_002368955.1.
- sn-Glycero-3-phosphocholine + H2O → Choline + Glycerol 3-phosphate + H+ in the cytosol. Glycerophosphodiester Phosphodiesterase (Glycerophosphocholine) (EC 3.1.4.2, 3.1.4.46), encoded by (WP_002369211.1 or HMPREF9492_RS16085 or WP_002368056.1 or HMPREF9492_RS10735 or WP_002362094.1 or HMPREF9492_RS16745 or HMPREF9492_RS05620) or WP_002368955.1. Rhea 16064; KEGG R01030; MetaNetX MNXR100410.
- Choline + NADP+ ⇌ betaine aldehyde + H+ + NADPH in the cytosol. Choline dehydrogenase (NADP), encoded by HMPREF9492_RS13015 or HMPREF9492_RS13910 or WP_002360997.1 or HMPREF9492_RS10090 or WP_002369360.1.
- ATP + Choline → ADP + choline phosphate(1-) + H+ in the cytosol. Choline Kinase (EC 2.7.1.32), encoded by HMPREF9492_RS10070 or WP_002368154.1. Rhea 12840; KEGG R01021; MetaNetX MNXR96702.
- 1,2-Dianteisoheptadecanoyl-sn-glycerol + ATP → ADP + H+ + 1,2-dianteisoheptadecanoyl-sn-glycerol 3-phosphate (14-methyl-hexadecanoyl, anteiso-C17) in the cytosol. anteisoheptadecanoyl-Diacylglycerol kinase (EC 2.7.1.107), encoded by WP_002356498.1 or WP_002368875.1 or HMPREF9492_RS05855 or WP_002390359.1 or WP_002355572.1. MetaNetX MNXR28711.
- 1,2-Dianteisopentadecanoyl-sn-glycerol + ATP → ADP + H+ + 1,2-dianteisopentadecanoyl-sn-glycerol 3-phosphate (12-methyl-tetradecanoyl, anteiso-C15) in the cytosol. anteisopentadecanoyl-Diacylglycerol kinase (EC 2.7.1.107), encoded by WP_002356498.1 or WP_002368875.1 or WP_002390359.1 or HMPREF9492_RS05855 or WP_002355572.1. MetaNetX MNXR28714.
- 1,2-Diisoheptadecanoyl-sn-glycerol + ATP → ADP + H+ + 1,2-diisoheptadecanoyl-sn-glycerol 3-phosphate (15-methyl-hexadecanoyl, iso-C17) in the cytosol. isoheptadecanoyl-Diacylglycerol kinase (EC 2.7.1.107), encoded by WP_002356498.1 or WP_002368875.1 or WP_002355572.1 or HMPREF9492_RS05855 or WP_002390359.1. MetaNetX MNXR28710.
- 1,2-Diisohexadecanoyl-sn-glycerol + ATP → ADP + H+ + 1,2-diisohexadecanoyl-sn-glycerol 3-phosphate (14-methyl-pentadecanoyl, iso-C16) in the cytosol. isohexadecanoyl-Diacylglycerol kinase (EC 2.7.1.107), encoded by WP_002356498.1 or WP_002368875.1 or WP_002390359.1 or HMPREF9492_RS05855 or WP_002355572.1. MetaNetX MNXR28715.
- 1,2-Diisopentadecanoyl-sn-glycerol + ATP → ADP + H+ + 1,2-diisopentadecanoyl-sn-glycerol 3-phosphate (13-methyl-tetradecanoyl, iso-C15) in the cytosol. isopentadecanoyl-Diacylglycerol kinase (EC 2.7.1.107), encoded by HMPREF9492_RS05855 or WP_002390359.1 or WP_002355572.1 or WP_002356498.1 or WP_002368875.1. MetaNetX MNXR28713.
- 1,2-Diisotetradecanoyl-sn-glycerol + ATP → ADP + H+ + 1,2-diisotetradecanoyl-sn-glycerol 3-phosphate (12-methyl-tridecanoyl, iso-C14) in the cytosol. isotetradecanoyl-Diacylglycerol kinase (EC 2.7.1.107), encoded by WP_002390359.1 or HMPREF9492_RS05855 or WP_002355572.1 or WP_002356498.1 or WP_002368875.1. MetaNetX MNXR28712.
- 2-Acyl-Sn-Glycero-3-Phosphocholine ⇌ lysophosphatidylcholine in the cytosol. Lysolecithin 2,3-acylmutase, encoded by HMPREF9492_RS05155 or WP_002356936.1 or HMPREF9492_RS16130 or HMPREF9492_RS05795.
- 1-Acyl-sn-glycero-3-phosphoethanolamine (n-C12:0) + H2O → laurate + sn-Glycero-3-phosphoethanolamine + H+ in the cytosol. Lysophospholipase L1 (2-acylglycerophosphoethanolamine, n-C12:0) (EC 3.1.1.5), encoded by HMPREF9492_RS18210. MetaNetX MNXR94194.
- sn-Glycero-3-phosphoethanolamine + H2O → Ethanolamine + Glycerol 3-phosphate + H+ in the cytosol. Glycerophosphodiester phosphodiesterase (Glycerophosphoethanolamine) (EC 3.1.4.46), encoded by (WP_002369211.1 or HMPREF9492_RS16745 or HMPREF9492_RS05620 or WP_002362094.1 or HMPREF9492_RS10735 or WP_002368056.1 or HMPREF9492_RS16085) or WP_002368955.1. MetaNetX MNXR2803.
- 1-Acyl-sn-glycero-3-phosphoethanolamine (n-C14:0) + H2O → sn-Glycero-3-phosphoethanolamine + H+ + tetradecanoate (n-C14:0) in the cytosol. Lysophospholipase L1 (2-acylglycerophosphoethanolamine, n-C14:0) (EC 3.1.1.5), encoded by HMPREF9492_RS18210. MetaNetX MNXR3277.
- 1-Acyl-sn-glycero-3-phosphoethanolamine (n-C14:1) + H2O → sn-Glycero-3-phosphoethanolamine + H+ + tetradecenoate (n-C14:1) in the cytosol. Lysophospholipase L1 (2-acylglycerophosphoethanolamine, n-C14:1) (EC 3.1.1.5), encoded by HMPREF9492_RS18210. MetaNetX MNXR94195.
- 1-Acyl-sn-glycero-3-phosphoethanolamine (n-C16:0) + H2O → sn-Glycero-3-phosphoethanolamine + H+ + Hexadecanoate (n-C16:0) in the cytosol. Lysophospholipase L1 (2-acylglycerophosphoethanolamine, n-C16:0) (EC 3.1.1.5), encoded by HMPREF9492_RS18210. MetaNetX MNXR3279.
- 1-Acyl-sn-glycero-3-phosphoethanolamine (n-C16:1) + H2O → sn-Glycero-3-phosphoethanolamine + H+ + Hexadecenoate (n-C16:1) in the cytosol. Lysophospholipase L1 (2-acylglycerophosphoethanolamine, n-C16:1) (EC 3.1.1.5), encoded by HMPREF9492_RS18210. MetaNetX MNXR94196.
- 1-Acyl-sn-glycero-3-phosphoethanolamine (n-C18:0) + H2O → sn-Glycero-3-phosphoethanolamine + H+ + octadecanoate (n-C18:0) in the cytosol. Lysophospholipase L1 (2-acylglycerophosphoethanolamine, n-C18:0) (EC 3.1.1.5), encoded by HMPREF9492_RS18210. MetaNetX MNXR80382.
- 1-Acyl-sn-glycero-3-phosphoethanolamine (n-C18:1) + H2O → sn-Glycero-3-phosphoethanolamine + H+ + octadecenoate (n-C18:1) in the cytosol. Lysophospholipase L1 (2-acylglycerophosphoethanolamine, n-C18:1) (EC 3.1.1.5), encoded by HMPREF9492_RS18210. MetaNetX MNXR80383.
- 1-Acyl-sn-glycero-3-phosphoglycerol (n-C12:0) + H2O → laurate + Glycerophosphoglycerol + H+ in the cytosol. Lysophospholipase L1 (2-acylglycerophosphoglycerol, n-C12:0) (EC 3.1.1.5), encoded by HMPREF9492_RS18210. MetaNetX MNXR94197.
- Glycerophosphoglycerol + H2O → Glycerol 3-phosphate + Glycerol + H+ in the cytosol. Glycerophosphodiester phosphodiesterase (Glycerophosphoglycerol) (EC 3.1.4.46), encoded by WP_002369211.1 or WP_002368056.1 or HMPREF9492_RS10735 or HMPREF9492_RS16085 or HMPREF9492_RS05620 or HMPREF9492_RS16745 or WP_002362094.1. MetaNetX MNXR69183.
- 1-Acyl-sn-glycero-3-phosphoglycerol (n-C14:0) + H2O → Glycerophosphoglycerol + H+ + tetradecanoate (n-C14:0) in the cytosol. Lysophospholipase L1 (2-acylglycerophosphoglycerol, n-C14:0) (EC 3.1.1.5), encoded by HMPREF9492_RS18210. MetaNetX MNXR94198.
- 1-Acyl-sn-glycero-3-phosphoglycerol (n-C14:1) + H2O → Glycerophosphoglycerol + H+ + tetradecenoate (n-C14:1) in the cytosol. Lysophospholipase L1 (2-acylglycerophosphoglycerol, n-C14:1) (EC 3.1.1.5), encoded by HMPREF9492_RS18210. MetaNetX MNXR94199.
- 1-Acyl-sn-glycero-3-phosphoglycerol (n-C16:0) + H2O → Glycerophosphoglycerol + H+ + Hexadecanoate (n-C16:0) in the cytosol. Lysophospholipase L1 (2-acylglycerophosphoglycerol, n-C16:0) (EC 3.1.1.5), encoded by HMPREF9492_RS18210. MetaNetX MNXR94200.
- 1-Acyl-sn-glycero-3-phosphoglycerol (n-C16:1) + H2O → Glycerophosphoglycerol + H+ + Hexadecenoate (n-C16:1) in the cytosol. Lysophospholipase L1 (2-acylglycerophosphoglycerol, n-C16:1) (EC 3.1.1.5), encoded by HMPREF9492_RS18210. MetaNetX MNXR94201.
- 1-Acyl-sn-glycero-3-phosphoglycerol (n-C18:0) + H2O → Glycerophosphoglycerol + H+ + octadecanoate (n-C18:0) in the cytosol. Lysophospholipase L1 (2-acylglycerophosphoglycerol, n-C18:0) (EC 3.1.1.5), encoded by HMPREF9492_RS18210. MetaNetX MNXR94202.
- 1-Acyl-sn-glycero-3-phosphoglycerol (n-C18:1) + H2O → Glycerophosphoglycerol + H+ + octadecenoate (n-C18:1) in the cytosol. Lysophospholipase L1 (2-acylglycerophosphoglycerol, n-C18:1) (EC 3.1.1.5), encoded by HMPREF9492_RS18210. MetaNetX MNXR69346.
- 2-dodecanoyl-sn-glycerol 3-phosphate + H2O → laurate + Glycerol 3-phosphate + 2 H+ in the cytosol. Lysophospholipase L2 (2-acylglycerophosphotidate, n-C12:0) (EC 3.1.1.5), encoded by HMPREF9492_RS18210. MetaNetX MNXR69347.
- 2-tetradecanoyl-sn-glycerol 3-phosphate + H2O → Glycerol 3-phosphate + 2 H+ + tetradecanoate (n-C14:0) in the cytosol. Lysophospholipase L2 (2-acylglycerophosphotidate, n-C14:0) (EC 3.1.1.5), encoded by HMPREF9492_RS18210. MetaNetX MNXR69348.
- 2-tetradec-7-enoyl-sn-glycerol 3-phosphate + H2O → Glycerol 3-phosphate + 2 H+ + tetradecenoate (n-C14:1) in the cytosol. Lysophospholipase L2 (2-acylglycerophosphotidate, n-C14:1) (EC 3.1.1.5), encoded by HMPREF9492_RS18210. MetaNetX MNXR69349.
- 2-hexadecanoyl-sn-glycerol 3-phosphate + H2O → Glycerol 3-phosphate + 2 H+ + Hexadecanoate (n-C16:0) in the cytosol. Lysophospholipase L2 (2-acylglycerophosphotidate, n-C16:0) (EC 3.1.1.5), encoded by HMPREF9492_RS18210. MetaNetX MNXR83224.
- 2-hexadec-9-enoyl-sn-glycerol 3-phosphate + H2O → Glycerol 3-phosphate + 2 H+ + Hexadecenoate (n-C16:1) in the cytosol. Lysophospholipase L2 (2-acylglycerophosphotidate, n-C16:1) (EC 3.1.1.5), encoded by HMPREF9492_RS18210. MetaNetX MNXR80385.
- 2-octadecanoyl-sn-glycerol 3-phosphate + H2O → Glycerol 3-phosphate + 2 H+ + octadecanoate (n-C18:0) in the cytosol. Lysophospholipase L2 (2-acylglycerophosphotidate, n-C18:0) (EC 3.1.1.5), encoded by HMPREF9492_RS18210. MetaNetX MNXR83225.
- 2-octadec-11-enoyl-sn-glycerol 3-phosphate + H2O → Glycerol 3-phosphate + 2 H+ + octadecenoate (n-C18:1) in the cytosol. Lysophospholipase L2 (2-acylglycerophosphotidate, n-C18:1) (EC 3.1.1.5), encoded by HMPREF9492_RS18210. MetaNetX MNXR69352.
- 2-Acyl-sn-glycero-3-phosphoethanolamine (n-C12:0) + H2O → laurate + sn-Glycero-3-phosphoethanolamine + H+ in the cytosol. Lysophospholipase L2 (2-acylglycerophosphoethanolamine, n-C12:0) (EC 3.1.1.5), encoded by HMPREF9492_RS18210. MetaNetX MNXR94217.
- 2-Acyl-sn-glycero-3-phosphoethanolamine (n-C14:0) + H2O → sn-Glycero-3-phosphoethanolamine + H+ + tetradecanoate (n-C14:0) in the cytosol. Lysophospholipase L2 (2-acylglycerophosphoethanolamine, n-C14:0) (EC 3.1.1.5), encoded by HMPREF9492_RS18210. MetaNetX MNXR3312.
- 2-Acyl-sn-glycero-3-phosphoethanolamine (n-C14:1) + H2O → sn-Glycero-3-phosphoethanolamine + H+ + tetradecenoate (n-C14:1) in the cytosol. Lysophospholipase L2 (2-acylglycerophosphoethanolamine, n-C14:1) (EC 3.1.1.5), encoded by HMPREF9492_RS18210. MetaNetX MNXR94218.
- 2-Acyl-sn-glycero-3-phosphoethanolamine (n-C16:0) + H2O → sn-Glycero-3-phosphoethanolamine + H+ + Hexadecanoate (n-C16:0) in the cytosol. Lysophospholipase L2 (2-acylglycerophosphoethanolamine, n-C16:0) (EC 3.1.1.5), encoded by HMPREF9492_RS18210. MetaNetX MNXR69370.
- 2-Acyl-sn-glycero-3-phosphoethanolamine (n-C16:1) + H2O → sn-Glycero-3-phosphoethanolamine + H+ + Hexadecenoate (n-C16:1) in the cytosol. Lysophospholipase L2 (2-acylglycerophosphoethanolamine, n-C16:1) (EC 3.1.1.5), encoded by HMPREF9492_RS18210. MetaNetX MNXR94219.
- 2-Acyl-sn-glycero-3-phosphoethanolamine (n-C18:0) + H2O → sn-Glycero-3-phosphoethanolamine + H+ + octadecanoate (n-C18:0) in the cytosol. Lysophospholipase L2 (2-acylglycerophosphoethanolamine, n-C18:0) (EC 3.1.1.5), encoded by HMPREF9492_RS18210. MetaNetX MNXR69371.
- 2-Acyl-sn-glycero-3-phosphoethanolamine (n-C18:1) + H2O → sn-Glycero-3-phosphoethanolamine + H+ + octadecenoate (n-C18:1) in the cytosol. Lysophospholipase L2 (2-acylglycerophosphoethanolamine, n-C18:1) (EC 3.1.1.5), encoded by HMPREF9492_RS18210. MetaNetX MNXR94220.
- 2-Acyl-sn-glycero-3-phosphoglycerol (n-C12:0) + H2O → laurate + Glycerophosphoglycerol + H+ in the cytosol. Lysophospholipase L2 (2-acylglycerophosphoglycerol, n-C12:0) (EC 3.1.1.5), encoded by HMPREF9492_RS18210. MetaNetX MNXR94221.
- 2-Acyl-sn-glycero-3-phosphoglycerol (n-C14:0) + H2O → Glycerophosphoglycerol + H+ + tetradecanoate (n-C14:0) in the cytosol. Lysophospholipase L2 (2-acylglycerophosphoglycerol, n-C14:0) (EC 3.1.1.5), encoded by HMPREF9492_RS18210. MetaNetX MNXR94222.
- 2-Acyl-sn-glycero-3-phosphoglycerol (n-C14:1) + H2O → Glycerophosphoglycerol + H+ + tetradecenoate (n-C14:1) in the cytosol. Lysophospholipase L2 (2-acylglycerophosphoglycerol, n-C14:1) (EC 3.1.1.5), encoded by HMPREF9492_RS18210. MetaNetX MNXR94223.
- 2-Acyl-sn-glycero-3-phosphoglycerol (n-C16:0) + H2O → Glycerophosphoglycerol + H+ + Hexadecanoate (n-C16:0) in the cytosol. Lysophospholipase L2 (2-acylglycerophosphoglycerol, n-C16:0) (EC 3.1.1.5), encoded by HMPREF9492_RS18210. MetaNetX MNXR94224.
- 2-Acyl-sn-glycero-3-phosphoglycerol (n-C16:1) + H2O → Glycerophosphoglycerol + H+ + Hexadecenoate (n-C16:1) in the cytosol. Lysophospholipase L2 (2-acylglycerophosphoglycerol, n-C16:1) (EC 3.1.1.5), encoded by HMPREF9492_RS18210. MetaNetX MNXR94225.
- 2-Acyl-sn-glycero-3-phosphoglycerol (n-C18:0) + H2O → Glycerophosphoglycerol + H+ + octadecanoate (n-C18:0) in the cytosol. Lysophospholipase L2 (2-acylglycerophosphoglycerol, n-C18:0) (EC 3.1.1.5), encoded by HMPREF9492_RS18210. MetaNetX MNXR94226.
- 2-Acyl-sn-glycero-3-phosphoglycerol (n-C18:1) + H2O → Glycerophosphoglycerol + H+ + octadecenoate (n-C18:1) in the cytosol. Lysophospholipase L2 (2-acylglycerophosphoglycerol, n-C18:1) (EC 3.1.1.5), encoded by HMPREF9492_RS18210. MetaNetX MNXR94227.
- N-methylethanolaminium phosphate(1-) + CTP + H+ ⇌ CDP-N-methylethanolamine + Diphosphate in the cytosol. CTP:N-methylethanolamine-phosphate cytidylyltransferase, encoded by WP_002378508.1 or HMPREF9492_RS16045 or WP_002369100.1.
- CTP + O-phosphonatoethanaminium(1-) + H+ → CDP-ethanolamine(1-) + Diphosphate in the cytosol. Phosphoethanolamine Cytidyltransferase (EC 2.7.7.14), encoded by HMPREF9492_RS07790. Rhea 24595; KEGG R02038; MetaNetX MNXR102498.
- 1-alkyl 2-acylglycerol + CDP-ethanolamine(1-) + H+ → 1-alkyl 2-acylglycerol 3-phosphoethanolamine + CMP + H2O in the cytosol. Alkyl Acylglycerol Phosphoethanolamine Transferase, encoded by HMPREF9492_RS09355 or WP_002368238.1.

Subsystem: Glycerophospholipid metabolism